Lactobacillus paracasei strain CAUH35 (Tjmoutinho/Lactobacillus): Glycolysis / Gluconeogenesis
Organism: Lacticaseibacillus paracasei
22 reactions and 30 genes.
The model file names no subsystems; reactions are grouped by the subsystem or pathway that their identifiers have in BiGG, VMH, KEGG or MetaCyc, so a group may be only a fragment of its pathway.

1. ATP:oxaloacetate carboxy-lyase (transphosphorylating;phosphoenolpyruvate-forming) (rxn00247_c), EC 4.1.1.49
   ATP + Oxaloacetate → ADP + CO2 + Phosphoenolpyruvate  (cytosol)
   Genes: 1597_._19_._peg_._1802

2. ITP:oxaloacetate carboxy-lyase (adding ITP; phosphoenolpyruvate-forming) (rxn00519_c), EC 4.1.1.32
   Oxaloacetate + ITP ⇌ CO2 + Phosphoenolpyruvate + IDP  (cytosol)
   Genes: 1597_._19_._peg_._1604

3. ATP:pyruvate 2-O-phosphotransferase (rxn00148_c), EC 2.7.1.40
   ATP + Pyruvate ⇌ ADP + Phosphoenolpyruvate + H+  (cytosol)
   Genes: 1597_._19_._peg_._1329

4. 2-phospho-D-glycerate hydro-lyase (phosphoenolpyruvate-forming) (rxn00459_c), EC 4.2.1.11
   2-Phospho-D-glycerate ⇌ H2O + Phosphoenolpyruvate  (cytosol)
   Genes: 1597_._19_._peg_._2504 or 1597_._19_._peg_._891

5. Salicin 6-phosphate glucohydrolase (rxn03482_c), EC 3.2.1.86
   H2O + Salicin-6P → beta-D-Glucose 6-phosphate + Saligenin  (cytosol)
   Genes: (1597_._19_._peg_._1071 or 1597_._19_._peg_._1072 or 1597_._19_._peg_._1759) or (1597_._19_._peg_._1071 or 1597_._19_._peg_._1072 or 1597_._19_._peg_._1759)

6. beta-D-Glucose 6-phosphate ketol-isomerase (rxn02380_c), EC 5.3.1.9
   beta-D-Glucose 6-phosphate ⇌ D-fructose-6-phosphate  (cytosol)
   Genes: 1597_._19_._peg_._1100

7. ATP:beta-D-glucose 6-phosphotransferase (rxn01169_c), EC 2.7.1.1, 2.7.1.2
   ATP + beta-D-Glucose ⇌ ADP + H+ + beta-D-Glucose 6-phosphate  (cytosol)
   Genes: 1597_._19_._peg_._1637

8. alpha-D-Glucose 6-phosphate ketol-isomerase (rxn01977_c), EC 5.1.3.15, 5.3.1.9
   D-glucose-6-phosphate ⇌ beta-D-Glucose 6-phosphate  (cytosol)
   Genes: 1597_._19_._peg_._1100

9. D-Glyceraldehyde-3-phosphate:NAD+ oxidoreductase(phosphorylating) (rxn00781_c), EC 1.2.1.12, 1.2.1.59
   NAD + Phosphate + Glyceraldehyde3-phosphate ⇌ NADH + H+ + 1,3-Bisphospho-D-glycerate  (cytosol)
   Genes: 1597_._19_._peg_._888

10. ATP:3-phospho-D-glycerate 1-phosphotransferase (rxn01100_c), EC 2.7.2.3
   ATP + 3-Phosphoglycerate ⇌ ADP + 1,3-Bisphospho-D-glycerate  (cytosol)
   Genes: 1597_._19_._peg_._889

11. 3-phospho-D-glycerate 1,2-phosphomutase (rxn01216_c), EC 5.4.2.1, 5.4.2.4
   H+ + 1,3-Bisphospho-D-glycerate ⇌ DPG  (cytosol)
   Genes: 1597_._19_._peg_._871

12. GTP:oxaloacetate carboxy-lyase (adding GTP;phosphoenolpyruvate-forming) (rxn00305_c), EC 4.1.1.32
   Oxaloacetate + GTP → CO2 + GDP + Phosphoenolpyruvate  (cytosol)
   Genes: 1597_._19_._peg_._1604

13. (S)-Lactate:NAD+ oxidoreductase (rxn00499_c), EC 1.1.1.27
   NAD + L-Lactate ⇌ NADH + Pyruvate + H+  (cytosol)
   Genes: (1597_._19_._peg_._1285 or 1597_._19_._peg_._2592 or 1597_._19_._peg_._2650 or 1597_._19_._peg_._576) or (1597_._19_._peg_._1285 or 1597_._19_._peg_._2592 or 1597_._19_._peg_._2650 or 1597_._19_._peg_._576)

14. pyruvate:thiamin diphosphate acetaldehydetransferase (decarboxylating) (rxn00011_c), EC 1.2.4.1, 2.2.1.6, 4.1.1.1
   Pyruvate + TPP + H+ → CO2 + 2-Hydroxyethyl-ThPP  (cytosol)
   Genes: 1597_._19_._peg_._1882 or (1597_._19_._peg_._1281 and 1597_._19_._peg_._1282)

15. 2-(alpha-Hydroxyethyl)thiamine diphosphate:lipoamide (rxn02342_c), EC 1.2.4.1
   Lipoamide + 2-Hydroxyethyl-ThPP ⇌ TPP + S-Acetyldihydrolipoamide  (cytosol)
   Genes: 1597_._19_._peg_._1281 and 1597_._19_._peg_._1282

16. acetyl-CoA:enzyme N6-(dihydrolipoyl)lysine S-acetyltransferase (rxn01871_c), EC 2.3.1.12
   Acetyl-CoA + Dihydrolipoamide ⇌ CoA + S-Acetyldihydrolipoamide  (cytosol)
   Genes: 1597_._19_._peg_._1283

17. D-glyceraldehyde-3-phosphate aldose-ketose-isomerase (rxn00747_c), EC 5.3.1.1
   Glyceraldehyde3-phosphate ⇌ Glycerone-phosphate  (cytosol)
   Genes: 1597_._19_._peg_._890

18. Arbutin 6-phosphate glucohydrolase (rxn03481_c), EC 3.2.1.86
   H2O + Arbutin-6P → Quinol + beta-D-Glucose 6-phosphate  (cytosol)
   Genes: (1597_._19_._peg_._1071 or 1597_._19_._peg_._1072 or 1597_._19_._peg_._1759) or (1597_._19_._peg_._1071 or 1597_._19_._peg_._1072 or 1597_._19_._peg_._1759)

19. 2-Phospho-D-glycerate 2,3-phosphomutase (rxn01106_c), EC 5.4.2.1, 5.4.2.11, 5.4.2.12
   2-Phospho-D-glycerate ⇌ 3-Phosphoglycerate  (cytosol)
   Genes: 1597_._19_._peg_._2130 or 1597_._19_._peg_._2399

20. Ethanol:NAD+ oxidoreductase (rxn00543_c), EC 1.1.1.1, 1.1.1.71
   NAD + Ethanol ⇌ NADH + H+ + Acetaldehyde  (cytosol)
   Genes: (1597_._19_._peg_._2209 or 1597_._19_._peg_._717) or (1597_._19_._peg_._2209 or 1597_._19_._peg_._717)

21. alpha-D-Glucose 1-phosphate 1,6-phosphomutase (rxn00704_c), EC 5.4.2.2, 5.4.2.5
   Glucose-1-phosphate ⇌ D-glucose-6-phosphate  (cytosol)
   Genes: 1597_._19_._peg_._356 or 1597_._19_._peg_._905

22. D-glucose 1-epimerase (rxn01171_c), EC 5.1.3.3
   D-Glucose ⇌ beta-D-Glucose  (cytosol)
   Genes: 1597_._19_._peg_._1772 or 1597_._19_._peg_._614